Cardiolipin Biosynthesis CL(8:0/15:0/15:0/a-25:0) (SMP0310799)

Organism: Mus musculus
Category: Metabolite Pathway / Metabolic

Summary
Cardiolipin (CL) is an important component of the inner mitochondrial membrane where it constitutes about 20% of the total lipid composition. It is essential for the optimal function of numerous enzymes that are involved in mitochondrial energy metabolism (Wikipedia). Cardiolipin biosynthesis occurs mainly in the mitochondria, but there also exists an alternative synthesis route for CDP-diacylglycerol that takes place in the endoplasmic reticulum. This second route may supplement this pathway. All membrane-localized enzymes are coloured dark green in the image. First, dihydroxyacetone phosphate (or glycerone phosphate) from glycolysis is used by the cytosolic enzyme glycerol-3-phosphate dehydrogenase [NAD(+)] to synthesize sn-glycerol 3-phosphate. Second, the mitochondrial outer membrane enzyme glycerol-3-phosphate acyltransferase esterifies an acyl-group to the sn-1 position of sn-glycerol 3-phosphate to form 1-acyl-sn-glycerol 3-phosphate (lysophosphatidic acid or LPA). Third, the enzyme 1-acyl-sn-glycerol-3-phosphate acyltransferase converts LPA into phosphatidic acid (PA or 1,2-diacyl-sn-glycerol 3-phosphate) by esterifying an acyl-group to the sn-2 position of the glycerol backbone. PA is then transferred to the inner mitochondrial membrane to continue cardiolipin synthesis. Fourth, magnesium-dependent phosphatidate cytidylyltransferase catalyzes the conversion of PA into CDP-diacylglycerol. Fifth, CDP-diacylglycerol--glycerol-3-phosphate 3-phosphatidyltransferase synthesizes phosphatidylglycerophosphate (PGP). Sixth, phosphatidylglycerophosphatase and protein-tyrosine phosphatase dephosphorylates PGP to form phosphatidylglycerol (PG). Last, cardiolipin synthase catalyzes the synthesis of cardiolipin by transferring a phosphatidyl group from a second CDP-diacylglycerol to PG. It requires a divalent metal cation cofactor.

Proteins
Glycerol-3-phosphate dehydrogenase [NAD(+)], cytoplasmic (Gpd1, P13707); Glycerol-3-phosphate dehydrogenase [NAD(+)], cytoplasmic (Gpd1, Q5DTS5); 1-Acyl-sn-glycerol-3-phosphate acyltransferase epsilon (Agpat5, Q9D1E8); 1-acyl-sn-glycerol-3-phosphate acyltransferase epsilon (Agpat5, Q8CGN6); Phosphatidate cytidylyltransferase 2 (Cds2, Q99L43); Phosphatidate cytidylyltransferase 2 (Cds2, Q6NSU1); CDP-diacylglycerol--glycerol-3-phosphate 3-phosphatidyltransferase, mitochondrial (Pgs1, Q8BHF7); CDP-diacylglycerol--glycerol-3-phosphate 3-phosphatidyltransferase, mitochondrial (Pgs1, Q8R4R7); Phosphatidylglycerophosphatase and protein-tyrosine phosphatase 1 (Ptpmt1, Q66GT5); Phosphatidylglycerophosphatase and protein-tyrosine phosphatase 1 (Ptpmt1, Q9D622); Glycerol-3-phosphate acyltransferase; Cardiolipin synthase

Genes in the diagram
Gpam, Crls1

Metabolites
Coenzyme A; Cytidine monophosphate; Cytidine triphosphate; Dihydroxyacetone phosphate; Glycerol 3-phosphate; Hydrogen Ion; LysoPA(8:0/0:0); NAD; NADH; Octanoyl-CoA; PA(8:0/15:0); Pentadecanoyl-CoA; PG(16:0/16:0); Phosphate; Pyrophosphate; Water

Reactions among these elements
1. Dihydroxyacetone phosphate + NADH => Glycerol 3-phosphate + NAD; catalysed by Glycerol-3-phosphate dehydrogenase [NAD(+)], cytoplasmic (Gpd1)
2. Octanoyl-CoA + Glycerol 3-phosphate => Coenzyme A + LysoPA(8:0/0:0); catalysed by Glycerol-3-phosphate acyltransferase (Gpam)
3. LysoPA(8:0/0:0) + Pentadecanoyl-CoA => Coenzyme A + PA(8:0/15:0); catalysed by 1-Acyl-sn-glycerol-3-phosphate acyltransferase epsilon

References
PMID 3027100, PMID 3755721, PMID 3015943, PMID 1721057, PMID 16682971, PMID 16141072